# Cardiolipin Biosynthesis CL(14:0/22:5(7Z,10Z,13Z,16Z,19Z)/22:5(4Z,7Z,10Z,13Z,16Z)/14:0) (PW222983)

Organism: Homo sapiens
Category: Metabolic

## Summary
Cardiolipin (CL) is an important component of the inner mitochondrial membrane where it constitutes about 20% of the total lipid composition. It is essential for the optimal function of numerous enzymes that are involved in mitochondrial energy metabolism (Wikipedia). Cardiolipin biosynthesis occurs mainly in the mitochondria, but there also exists an alternative synthesis route for CDP-diacylglycerol that takes place in the endoplasmic reticulum. This second route may supplement this pathway. All membrane-localized enzymes are coloured dark green in the image. First, dihydroxyacetone phosphate (or glycerone phosphate) from glycolysis is used by the cytosolic enzyme glycerol-3-phosphate dehydrogenase [NAD(+)] to synthesize sn-glycerol 3-phosphate. Second, the mitochondrial outer membrane enzyme glycerol-3-phosphate acyltransferase esterifies an acyl-group to the sn-1 position of sn-glycerol 3-phosphate to form 1-acyl-sn-glycerol 3-phosphate (lysophosphatidic acid or LPA). Third, the enzyme 1-acyl-sn-glycerol-3-phosphate acyltransferase converts LPA into phosphatidic acid (PA or 1,2-diacyl-sn-glycerol 3-phosphate) by esterifying an acyl-group to the sn-2 position of the glycerol backbone. PA is then transferred to the inner mitochondrial membrane to continue cardiolipin synthesis. Fourth, magnesium-dependent phosphatidate cytidylyltransferase catalyzes the conversion of PA into CDP-diacylglycerol. Fifth, CDP-diacylglycerol--glycerol-3-phosphate 3-phosphatidyltransferase synthesizes phosphatidylglycerophosphate (PGP). Sixth, phosphatidylglycerophosphatase and protein-tyrosine phosphatase dephosphorylates PGP to form phosphatidylglycerol (PG). Last, cardiolipin synthase catalyzes the synthesis of cardiolipin by transferring a phosphatidyl group from a second CDP-diacylglycerol to PG. It requires a divalent metal cation cofactor.

## Reactions among these elements
1. Dihydroxyacetone phosphate + NADH => Glycerol 3-phosphate + NAD; catalyst: Glycerol-3-phosphate dehydrogenase [NAD(+)], cytoplasmic (GPD1)
2. CDP-DG(14:0/18:1(9Z)) + Glycerol 3-phosphate => PGP(14:0/18:1(9Z)) + Cytidine monophosphate; catalyst: CDP-diacylglycerol--glycerol-3-phosphate 3-phosphatidyltransferase, mitochondrial
3. Tetradecanoyl-CoA  + Glycerol 3-phosphate => Coenzyme A + LysoPA(14:0/0:0); catalyst: Glycerol-3-phosphate acyltransferase (GPAM), glycerol-3-phosphate acyltransferase
4. LysoPA(14:0/0:0) + Oleoyl-CoA => Coenzyme A + PA(14:0/18:1(9Z)); catalyst: 1-Acyl-sn-glycerol-3-phosphate acyltransferase epsilon

## Proteins
Glycerol-3-phosphate dehydrogenase [NAD(+)], cytoplasmic (GPD1, P21695); 1-Acyl-sn-glycerol-3-phosphate acyltransferase epsilon (AGPAT5, Q9NUQ2); Phosphatidate cytidylyltransferase 2 (CDS2, O95674); CDP-diacylglycerol--glycerol-3-phosphate 3-phosphatidyltransferase, mitochondrial (PGS1, Q32NB8); Phosphatidylglycerophosphatase and protein-tyrosine phosphatase 1 (PTPMT1, Q8WUK0); Cardiolipin synthase (CRLS1, Q9UJA2); Glycerol-3-phosphate acyltransferase

## Genes in the diagram
GPAM

## Metabolites
CDP-DG(14:0/18:1(9Z)); Coenzyme A; Cytidine monophosphate; Cytidine triphosphate; Dihydroxyacetone phosphate; Glycerol 3-phosphate; Hydrogen Ion; LysoPA(14:0/0:0); NAD; NADH; Oleoyl-CoA; PA(14:0/18:1(9Z)); PG(16:0/16:0); PGP(14:0/18:1(9Z)); Phosphate; Pyrophosphate; Tetradecanoyl-CoA ; Water

## References
PMID 16678169, PMID 21173190, PMID 22409430, PMID 18238778